A KEGG organism pathway
Organism: Mycobacterium tuberculosis CTRI-2 (Prokaryotes > Bacteria > Actinomycetota > Mycobacterium)
Genes are placed on KEGG's reference pathway by orthology. The organism may not use every step.

## Genes
- lpqR (MTCTRI2_0861): lipoprotein LpqR [K08641; EC 3.4.13.22]
- ddl (MTCTRI2_3040): D-alanyl-alanine synthetase A [K01921; EC 6.3.2.4]
- alr (MTCTRI2_3495): alanine racemase [K01775; EC 5.1.1.1]
- murF (MTCTRI2_2193): UDP-N-acetylmuramoylalanyl-D-glutamyl-2,6-diaminopimelate-D-alanyl-D-alanyl ligase MurF [K01929; EC 6.3.2.10]
- mraY (MTCTRI2_2192): phospho-N-acetylmuramoyl-pentapeptide-transferase [K01000; EC 2.7.8.13]
- murG (MTCTRI2_2189): undecaprenyldiphospho-muramoylpentapeptide beta-N-acetylglucosaminyltransferase [K02563; EC 2.4.1.227]

Name of this pathway: Vancomycin resistance - Mycobacterium tuberculosis CTRI-2
KEGG pathway mto01502
Class: Human Diseases > Drug resistance: antimicrobial

Vancomycin (VCM) is a glycopeptide antibiotic agent that inhibits the synthesis of peptidolgycan in the production of bacterial cell walls. It is active in most Gram-positive bacteria and acts by binding to the D-Ala-D-Ala C-terminus of pentapeptide, thus blocking the addition of subunits to the peptidoglycan backbone. The resistance to VCM was first described among enterococci in the late 1980s in Europe. Subsequently, vancomycin-resistant enteococci (VRE) have been observed in many countries. The genes encoding resistance are carried on plasmids that can tranfer themselves from cell to cell and on tranponsons that can jump from plamids to the chromosome. Up to now, at least six resistance operon types are characterized, namely VanA, VanB, VanC, VanD, VanE and VanG. The VanA and VanB operons are detected on plasmids or in the chromosome, whereas the rest are found in the chromosome. In addition, Streptomyces, which is non-pathogenic, non-glycopeptide-producing actinomycete, also shows high-level resistance to VCM. In Streptomyces, novel genes (vanK and vanJ) are characterized with no counterparts found in the resistance clusters of pathogenic bacteria. The expression of vancomycin resistance pathway is induced by the VanS-VanR two component system, and D-Ala-D-Lac or D-Ala-D-Ser dipsipeptides are formed in place of D-Ala-D-Ala dipeptide. Thus, VCM cannot bind to pentadepsipeptide[D-Lac] or pentadepsipeptide[D-Ser]. The D-Ala-D-Lac variation shows high levels of resistance to VCM, especially in VanA type, wheras the D-Ala-D-Ser variation shows low levels of resistance. The modified pepidoglycan can interact with cross-linking enzymes (PBPs), thus cell wall is successfully formed.
